D-Glutamine and D-glutamate metabolism in Enterococcus faecalis str. Symbioflor 1
Subsystem of Path2Models BMID000000142504, a genome-scale metabolic model of Enterococcus faecalis str. Symbioflor 1. It holds 6 reactions and 6 genes.
The model assigns no subsystems; reactions are grouped by the KEGG pathway of their KEGG reaction, so a group may be only a fragment of its pathway. Arrows are two-way because the pipeline did not curate directions.

reaction | equation | compartment | EC | gene rule | PMID
MNXR5205_i: UDP-N-acetylmuramoyl-L-alanine:D-glutamate ligase(ADP-forming) | H(+) + ADP + phosphate + UDP-N-acetylmuramoyl-L-alanyl-D-glutamate(4-) <-> UDP-N-acetylmuramoyl-L-alaninate(3-) + ATP + D-glutamate | intracellular | 6.3.2.9 | EFS1_0820 | -
MNXR31606_i: glutamate racemase | L-glutamate <-> D-glutamate | intracellular | 5.1.1.3 | EFS1_0949 | -
MNXR55986_i: UDP-N-acetylmuramate:L-alanine ligase (ADP-forming) | H(+) + UDP-N-acetylmuramoyl-L-alaninate(3-) + ADP + phosphate <-> ATP + L-alanine zwitterion + UDP-N-acetyl-alpha-D-muramate | intracellular | 6.3.2.8 | EFS1_1636 | -
MNXR32746_i: L-Glutamine amidohydrolase | H2O + L-glutamine zwitterion <-> NH4(+) + L-glutamate | intracellular | 1.4.1.13, 1.4.7.1, 3.5.1.2, 3.5.1.38, 4.3.3.6, 6.3.5.4, 6.3.5.5 | EFS1_1760 | -
MNXR33333_i: L-Glutamate:NADP+ oxidoreductase (deaminating) | H2O + NADP(+) + L-glutamate <-> H(+) + NH4(+) + 2-oxoglutarate + NADPH | intracellular | 1.4.1.13, 1.4.1.2, 1.4.1.3, 1.4.1.4 | EFS1_1240 or EFS1_2038 | -
MNXR32818_i: L-glutamate:NAD+ oxidoreductase (deaminating) | H2O + NAD(+) + L-glutamate <-> H(+) + NADH(2-) + NH4(+) + 2-oxoglutarate | intracellular | 1.4.1.2, 1.4.1.3, 1.4.1.4 | EFS1_1240 or EFS1_2038 | -

Genes: EFS1_1240, EFS1_2038, EFS1_1636, EFS1_0820, EFS1_0949, EFS1_1760